Glycolysis in Mycobacterium tuberculosis H37Rv
Subsystem of iNJ661v_SBML_xml (Fxe/biomodels), a genome-scale metabolic model of Mycobacterium tuberculosis H37Rv. It holds 23 reactions and 30 genes.

reaction | equation | compartment | EC | gene rule | PMID
ENO: enolase | D-Glycerate-2-phosphate ⇌ H2O + Phosphoenolpyruvate | cytoplasm | 4.2.1.11 | eno [Rv1023] | -
PYK: pyruvate kinase | ADP + H + Phosphoenolpyruvate → ATP + Pyruvate | cytoplasm | 2.7.1.40 | pykA [Rv1617] | -
LDH_L: L lactate dehydrogenase | L-Lactate + Nicotinamide-adenine-dinucleotide ⇌ H + Nicotinamide-adenine-dinucleotide-reduced + Pyruvate | cytoplasm | 1.1.1.27 | Rv0694 | -
GAPD: glyceraldehyde 3 phosphate dehydrogenase | Glyceraldehyde-3-phosphate + Nicotinamide-adenine-dinucleotide + Phosphate ⇌ 3-Phospho-D-glyceroyl-phosphate + H + Nicotinamide-adenine-dinucleotide-reduced | cytoplasm | 1.2.1.12, 1.2.1.59 | gap [Rv1436] | -
PGK: phosphoglycerate kinase | 3-Phospho-D-glycerate + ATP ⇌ 3-Phospho-D-glyceroyl-phosphate + ADP | cytoplasm | 2.7.2.3 | pgk [Rv1437] | -
PDHcr: Pyruvate dehydrogenase dihydrolipoamide dehydrogenase reversible | Dihydrolipoamide + Nicotinamide-adenine-dinucleotide ⇌ H + Lipoamide + Nicotinamide-adenine-dinucleotide-reduced | cytoplasm | 1.8.1, 1.8.1.4 | Rv0794c and lpdA [Rv3303c] | -
PDHa: pyruvate dehydrogenase lipoamide | H + Lipoamide + Pyruvate → S-Acetyldihydrolipoamide + CO2 | cytoplasm | 1.2.4.1 | (lpdC [Rv0462] or Rv0843) or (bkdB [Rv2496c] and bkdA [Rv2497c]) | -
PDHbr: pyruvate dehydrogenase dihydrolipoamide reversible | S-Acetyldihydrolipoamide + Coenzyme-A ⇌ Acetyl-CoA + Dihydrolipoamide | cytoplasm | 2.3.1.12, 2.3.1.168 | bkdC [Rv2495c] | -
PDH: pyruvate dehydrogenase | Coenzyme-A + Nicotinamide-adenine-dinucleotide + Pyruvate → Acetyl-CoA + CO2 + Nicotinamide-adenine-dinucleotide-reduced | cytoplasm | 1.2.1, 1.2.1.51, 1.2.4.1 | aceE [Rv2241] and (lpdC [Rv0462] or Rv0843) and dlaT [Rv2215] | -
PYRDC: pyruvate decarboxylase | H + Pyruvate → Acetaldehyde + CO2 | cytoplasm | 4.1.1.1 | adhE1 [Rv0162c] | -
ALDD2x: aldehyde dehydrogenase acetaldehyde NAD | Acetaldehyde + H2O + Nicotinamide-adenine-dinucleotide → Acetate + 2 H + Nicotinamide-adenine-dinucleotide-reduced | cytoplasm | 1.2.1.3, 1.2.1.5 | (aldA [Rv0768] and pcd [Rv3293]) or Rv0147 | -
ACS: acetyl CoA synthetase | Acetate + ATP + Coenzyme-A → Acetyl-CoA + AMP + Diphosphate | cytoplasm | 6.2.1.1 | acs [Rv3667] | -
ENTCS: enterochelin synthase | 3 2-3-Dihydroxybenzoyl-adenylate + 3 L-seryl-AMP → 6 AMP + Enterochelin + 9 H | cytoplasm | - | gpm2 [Rv3214] | -
GLCS1: glycogen synthase ADPGlc | ADPglucose → ADP + Glycogen + H | cytoplasm | 2.4.1.21 | - | -
HEX1: hexokinase D glucoseATP | ATP + D-Glucose → ADP + D-Glucose-6-phosphate + H | cytoplasm | 2.7.1.1, 2.7.1.2 | Rv0650 | -
PGI: glucose 6 phosphate isomerase | D-Glucose-6-phosphate ⇌ D-Fructose-6-phosphate | cytoplasm | 5.3.1.9 | pgi [Rv0946c] | -
PFK: phosphofructokinase | ATP + D-Fructose-6-phosphate → ADP + D-Fructose-1-6-bisphosphate + H | cytoplasm | 2.7.1.11 | pfkB [Rv2029c] and pfkA [Rv3010c] | -
FBA: fructose bisphosphate aldolase | D-Fructose-1-6-bisphosphate ⇌ Dihydroxyacetone-phosphate + Glyceraldehyde-3-phosphate | cytoplasm | 4.1.2.13 | fba [Rv0363c] | -
TPI: triose phosphate isomerase | Dihydroxyacetone-phosphate ⇌ Glyceraldehyde-3-phosphate | cytoplasm | 5.3.1.1 | tpi [Rv1438] | -
FBP: fructose bisphosphatase | D-Fructose-1-6-bisphosphate + H2O → D-Fructose-6-phosphate + Phosphate | cytoplasm | 3.1.3.11 | glpX [Rv1099c] | -
PGMT: phosphoglucomutase | D-Glucose-1-phosphate ⇌ D-Glucose-6-phosphate | cytoplasm | 5.4.2.2, 5.4.2.5, 5.4.2.8 | pgmA [Rv3068c] | -
PPGKr: Polyphosphate glucokinase reversible | D-Glucose + Phosphate ⇌ D-Glucose-6-phosphate + H2O | cytoplasm | - | ppgK [Rv2702] | -
PGM: phosphoglycerate mutase | D-Glycerate-2-phosphate ⇌ 3-Phospho-D-glycerate | cytoplasm | 5.4.2.1, 5.4.2.11, 5.4.2.12 | gpm1 [Rv0489] | -

Genes: acs, aldA, pcd, Rv0147, eno, gpm2, fba, glpX, gap, Rv0650, Rv0694, aceE, lpdC, Rv0843, dlaT, bkdB, bkdA, bkdC, Rv0794c, lpdA, pfkB, pfkA, pgi, pgk, gpm1, pgmA, ppgK, pykA, adhE1, tpi